Citric Acid Cycle in an organism or community that the file does not name
Subsystem of P3_C4 (Mvgnu/glyclact), a genome-scale metabolic model of an organism or community that the file does not name. It holds 13 reactions and 18 genes.
The model file names no subsystems; reactions are grouped by the subsystem or pathway that their identifiers have in BiGG, VMH, KEGG or MetaCyc, so a group may be only a fragment of its pathway.

reaction | equation | compartment | EC | gene rule | PMID
FRD3: Fumarate reductase | 2-Demethylmenaquinol 8 + Fumarate => 2-Demethylmenaquinone 8 + Succinate | cytosol | 1.3.99.1 | - | -
SUCOAS: Succinyl-CoA synthetase (ADP-forming) | ATP + CoA + Succinate <=> ADP + Phosphate + Succinyl-CoA | cytosol | 6.2.1.5 | ACBEEBDG_02333 or (ACBEEBDG_01002 and ACBEEBDG_01003) | -
FUM: Fumarase | Fumarate + H2O <=> L-Malate | cytosol | 4.2.1.2 | ACBEEBDG_00530 or ACBEEBDG_04271 | -
MDH: Malate dehydrogenase | L-Malate + NAD+ <=> H+ + NADH + Oxaloacetate | cytosol | 1.1.1.299, 1.1.1.37 | ACBEEBDG_02760 or ACBEEBDG_03015 | -
CS: Citrate synthase | Acetyl-CoA + H2O + Oxaloacetate => Citrate + CoA + H+ | cytosol | 2.3.3.1, 2.3.3.16, 2.3.3.3 | ACBEEBDG_03013 | -
ACONT: Aconitate hydratase | Citrate <=> Isocitrate | cytosol | 4.2.1.3 | ACBEEBDG_05417 | -
ACONTb: Aconitase (half-reaction B, Isocitrate hydro-lyase) | Cis-Aconitate + H2O <=> Isocitrate | cytosol | 4.2.1.3 | ACBEEBDG_05417 | -
ICDHyr: Isocitrate dehydrogenase (NADP) | Isocitrate + NADP+ <=> 2-Oxoglutarate + CO2 + NADPH | cytosol | 1.1.1.42 | ACBEEBDG_03014 | -
AKGDH: 2-Oxogluterate dehydrogenase | 2-Oxoglutarate + CoA + NAD+ => CO2 + NADH + Succinyl-CoA | cytosol | 1.2.1.52, 1.2.4.2, 1.8.1.4, 2.3.1.61 | ACBEEBDG_03501 or (ACBEEBDG_01142 and ACBEEBDG_05264 and ACBEEBDG_05265) | -
KGD2: MNXR84838 | 2-Oxoglutarate + CoA + 2 Oxidized ferredoxin => CO2 + 2 Reduced ferredoxin + H+ + Succinyl-CoA | cytosol | - | - | -
OXGDC: 2 oxoglutarate decarboxylase | 2-Oxoglutarate + H+ => CO2 + Succinic semialdehyde | cytosol | 4.1.1.71 | ACBEEBDG_07184 | -
ACONTa: Aconitase (half-reaction A, Citrate hydro-lyase) | Citrate <=> Cis-Aconitate + H2O | cytosol | 4.2.1.3 | ACBEEBDG_05417 | -
SUCD1: Succinate dehydrogenase | FADH2 + Fumarate => FAD + Succinate | cytosol | 1.3.5.1 | ACBEEBDG_03095 and ACBEEBDG_03096 and ACBEEBDG_03097 | -

Genes: ACBEEBDG_05417, ACBEEBDG_03501, ACBEEBDG_01142, ACBEEBDG_05264, ACBEEBDG_05265, ACBEEBDG_03013, ACBEEBDG_00530, ACBEEBDG_04271, ACBEEBDG_03014, ACBEEBDG_02760, ACBEEBDG_03015, ACBEEBDG_07184, ACBEEBDG_03095, ACBEEBDG_03096, ACBEEBDG_03097, ACBEEBDG_02333, ACBEEBDG_01002, ACBEEBDG_01003